# De Novo Triacylglycerol Biosynthesis TG(20:0/19:0/a-21:0) (SMP0159702)

Organism: Bos taurus
Category: Metabolite Pathway / Metabolic
Propagated by homology from SMP0033763

## Description
A triglyceride (TG, triacylglycerol, TAG, or triacylglyceride) is an ester derived from glycerol and three fatty acids. Triglycerides are the main constituents of body fat in humans and other animals, as well as vegetable fat. They are also present in the blood to enable the bidirectional transference of adipose fat and blood glucose from the liver, and are a major component of human skin oils. (Wikipedia) De novo biosynthesis of triglycerides is also known as the phosphatidic acid pathway, and it is mainly associated with the liver and adipose tissue. All membrane-localized enzymes are coloured dark green in the image. First, dihydroxyacetone phosphate (or glycerone phosphate) from glycolysis is used by the cytosolic enzyme glycerol-3-phosphate dehydrogenase [NAD(+)] to synthesize sn-glycerol 3-phosphate. Second, the mitochondrial outer membrane enzyme glycerol-3-phosphate acyltransferase esterifies an acyl-group to the sn-1 position of sn-glycerol 3-phosphate to form 1-acyl-sn-glycerol 3-phosphate (lysophosphatidic acid or LPA). The next three steps are localized to the endoplasmic reticulum membrane. The enzyme 1-acyl-sn-glycerol-3-phosphate acyltransferase converts LPA into phosphatidic acid (1,2-diacyl-sn-glycerol 3-phosphate) by esterifying an acyl-group to the sn-2 position of the glycerol backbone. Next, magnesium-dependent phosphatidate phosphatase catalyzes the conversion of phosphatidic acid into diacylglycerol. Last, the enzyme diacylglycerol O-acyltransferase synthesizes triacylglycerol from diacylglycerol and a fatty acyl-CoA.

## Reactions among these elements
1. Dihydroxyacetone phosphate + NADH => Glycerol 3-phosphate + NAD; enzyme: Glycerol-3-phosphate dehydrogenase [NAD(+)], cytoplasmic (GPD1)
2. Eicosanoyl-CoA + Glycerol 3-phosphate => Coenzyme A + LysoPA(20:0/0:0); enzyme: Glycerol-3-phosphate acyltransferase (GNPAT)
3. LysoPA(20:0/0:0) + Nonadecanoyl-CoA => Coenzyme A + PA(20:0/19:0); enzyme: 1-Acyl-sn-glycerol-3-phosphate acyltransferase (AGPAT1)
4. PA(20:0/19:0) + Water => DG(20:0/19:0/0:0) + Phosphate; enzyme: Phosphatidate phosphatase
5. DG(20:0/19:0/0:0) + Anteisoheneicosanoyl-CoA => TG(20:0/19:0/a-21:0) + Coenzyme A; enzyme: Diacylglycerol O-acyltransferase

## Proteins
Glycerol-3-phosphate dehydrogenase [NAD(+)], cytoplasmic (GPD1, Q5EA88)

## Metabolites
Anteisoheneicosanoyl-CoA; Coenzyme A; DG(20:0/19:0/0:0); Dihydroxyacetone phosphate; Eicosanoyl-CoA; Glycerol 3-phosphate; Hydrogen Ion; LysoPA(20:0/0:0); NAD; NADH; Nonadecanoyl-CoA; PA(20:0/19:0); Phosphate; TG(20:0/19:0/a-21:0); Water

## References
PMID 16305752, PMID 16276094, PMID 11860120, PMID 19393038, PMID 11827942, PMID 12077321